Thiamine metabolism in Chlamydia trachomatis (strain L2c)
Subsystem of Path2Models BMID000000141482, a genome-scale metabolic model of Chlamydia trachomatis (strain L2c). It holds 3 reactions and 5 genes.
The model assigns no subsystems; reactions are grouped by the KEGG pathway of their KEGG reaction, so a group may be only a fragment of its pathway. Arrows are two-way because the pipeline did not curate directions.

1. L-cysteine:[ThiI] sulfurtransferase, EC 2.8.1.7
   L-cysteine zwitterion + [Enzyme]-cysteine <-> L-alanine zwitterion + [Enzyme]-S-sulfanylcysteine  (intracellular)
   Genes: CTL2C_140 or CTL2C_351 or CTL2C_610

2. 1-Deoxy-D-xylulose-5-phosphate pyruvate-lyase (carboxylating), EC 2.2.1.7
   H(+) + pyruvate + D-glyceraldehyde 3-phosphate <-> CO(2) + 1-deoxy-D-xylulose 5-phosphate(2-)  (intracellular)
   Genes: CTL2C_459 or MetaCyc_GJU4_350_MONOMER

3. 2-(2-carboxy-4-methylthiazol-5-yl)ethyl phosphate isomerase, EC 5.3.99.10
   2-(2-carboxy-4-methylthiazol-5-yl)ethyl phosphate <-> (R,Z)- 2-(2-carboxy-4-methylthiazol-5(2H)-ylidene)ethyl phosphate  (intracellular)